# Metabolic pathways - Acidovorax sp. JS42 (part 6 of 8)
KEGG pathway ajs01100
Organism: Acidovorax sp. JS42 (Prokaryotes > Bacteria > Betaproteobacteria > Acidovorax)
Derived from the reference map by orthology, which does not show that the pathway is active here.

## Further reactions
* 3-Oxopropanoate <=> Acetyl-CoA. 3-Oxopropanoate + CoA + NADP+ <=> Acetyl-CoA + CO2 + NADPH + H+ (R00706, EC 1.2.1.18). Catalysed by malonate-semialdehyde dehydrogenase (acetylating) / methylmalonate-semialdehyde dehydrogenase: Ajs_2009, Ajs_4104.
* Palmitoyl-CoA <=> 3-Dehydrosphinganine. Palmitoyl-CoA + L-Serine <=> 3-Dehydrosphinganine + CoA + CO2 (R01281, EC 2.3.1.50). Catalysed by serine palmitoyltransferase: Ajs_3076.
* 5-Carboxymethyl-2-hydroxymuconate <=> 5-Carboxy-2-oxohept-3-enedioate (R04379, EC 5.3.3.10). Catalysed by 5-carboxymethyl-2-hydroxymuconate isomerase: Ajs_3495.
* Acetoacetate <=> (R)-3-Hydroxybutanoate. (R)-3-Hydroxybutanoate + NAD+ <=> Acetoacetate + NADH + H+ (R01361, EC 1.1.1.30). Catalysed by 3-hydroxybutyrate dehydrogenase: Ajs_3151.
* 1-Dephospho-KDO2-lipid A <=> 1-PEtN-KDO2-lipid A. Phosphatidylethanolamine + 1-Dephospho-KDO2-lipid A <=> Diacylglycerol + 1-PEtN-KDO2-lipid A (R12202, EC 2.7.8.43). Catalysed by lipid A ethanolaminephosphotransferase: Ajs_1858, Ajs_1955.
* L-Serine <=> Pyruvate. L-Serine <=> Pyruvate + Ammonia (R00220, EC 4.3.1.17, 4.3.1.19). Catalysed by L-serine dehydratase: Ajs_0095; threonine dehydratase: Ajs_0080, Ajs_0679, Ajs_3847.
* 3-Aminopropanal <=> beta-Alanine. 3-Aminopropanal + NAD+ + H2O <=> beta-Alanine + NADH + H+ (R00904, EC 1.2.1.3). Catalysed by aldehyde dehydrogenase (NAD+): Ajs_1756.
* CDP-4-dehydro-6-deoxy-D-glucose <=> CDP-4-dehydro-3,6-dideoxy-D-glucose. CDP-4-dehydro-3,6-dideoxy-D-glucose + NAD+ + H2O <=> CDP-4-dehydro-6-deoxy-D-glucose + NADH + H+ (R03391, EC 1.17.1.1). Catalysed by CDP-4-dehydro-6-deoxyglucose reductase, E3: Ajs_2987.
* CDP-4-dehydro-6-deoxy-D-glucose <=> CDP-4-dehydro-3,6-dideoxy-D-glucose. CDP-4-dehydro-3,6-dideoxy-D-glucose + NADP+ + H2O <=> CDP-4-dehydro-6-deoxy-D-glucose + NADPH + H+ (R03392, EC 1.17.1.1). Catalysed by CDP-4-dehydro-6-deoxyglucose reductase, E3: Ajs_2987.
* L-Histidine <=> Hercynine. L-Histidine + 3 S-Adenosyl-L-methionine + H+ <=> Hercynine + 3 S-Adenosyl-L-homocysteine (R01169, EC 2.1.1.44). Catalysed by L-histidine Nalpha-methyltransferase: Ajs_2288.
* 1D-myo-Inositol 3-phosphate <=> myo-Inositol. 1D-myo-Inositol 3-phosphate + H2O <=> myo-Inositol + Orthophosphate (R01187, EC 3.1.3.25). Catalysed by myo-inositol-1(or 4)-monophosphatase: Ajs_1045.
* N4-Acetylaminobutanal <=> 4-Acetamidobutanoate. N4-Acetylaminobutanal + NAD+ + H2O <=> 4-Acetamidobutanoate + NADH + H+ (R05050, EC 1.2.1.3). Catalysed by aldehyde dehydrogenase (NAD+): Ajs_1756.
* (S)-Malate <=> Pyruvate + CO2. (S)-Malate + NADP+ <=> Pyruvate + CO2 + NADPH + H+ (R00216, EC 1.1.1.40). Catalysed by malate dehydrogenase (oxaloacetate-decarboxylating)(NADP+): Ajs_1112, Ajs_4106.
* UDP-alpha-D-galactose <=> UDP-glucose. UDP-glucose <=> UDP-alpha-D-galactose (R00291, EC 5.1.3.2). Catalysed by UDP-glucose 4-epimerase: Ajs_0774.
* 1-Acyl-sn-glycerol 3-phosphate <=> Phosphatidate. Phosphatidate + CoA <=> 1-Acyl-sn-glycerol 3-phosphate + Acyl-CoA (R02241, EC 2.3.1.51). Catalysed by 1-acyl-sn-glycerol-3-phosphate acyltransferase: Ajs_0530, Ajs_3568.
* 2,5-Dioxopentanoate <=> 2-Oxoglutarate. 2,5-Dioxopentanoate + NADP+ + H2O <=> 2-Oxoglutarate + NADPH + H+ (R00264, EC 1.2.1.3). Catalysed by aldehyde dehydrogenase (NAD+): Ajs_1756.
* (S)-1-Pyrroline-5-carboxylate <=> L-Proline. L-Proline + NAD+ <=> (S)-1-Pyrroline-5-carboxylate + NADH + H+ (R01248, EC 1.5.1.2). Catalysed by pyrroline-5-carboxylate reductase: Ajs_0381.
* UDP-N-acetyl-D-galactosamine <=> UDP-N-acetyl-D-galactosaminuronic acid. UDP-N-acetyl-D-galactosamine + 2 NAD+ + H2O <=> UDP-N-acetyl-D-galactosaminuronic acid + 2 NADH + 2 H+ (R06894, EC 1.1.1.-). Catalysed by UDP-N-acetyl-D-glucosamine/UDP-N-acetyl-D-galactosamine dehydrogenase: Ajs_3014.
* Succinate semialdehyde <=> Succinate. Succinate semialdehyde + NAD+ + H2O <=> Succinate + NADH + H+ (R00713, EC 1.2.1.16). Catalysed by succinate-semialdehyde dehydrogenase / glutarate-semialdehyde dehydrogenase: Ajs_1026, Ajs_1978.
* Succinate semialdehyde <=> Succinate. Succinate semialdehyde + NADP+ + H2O <=> Succinate + NADPH + H+ (R00714, EC 1.2.1.16, 1.2.1.79). Catalysed by succinate-semialdehyde dehydrogenase / glutarate-semialdehyde dehydrogenase: Ajs_1026, Ajs_1978.
* Prephenate <=> L-Arogenate. Oxaloacetate + L-Arogenate <=> L-Aspartate + Prephenate (R01731, EC 2.6.1.57). Catalysed by aromatic-amino-acid transaminase: Ajs_2151.
* Benzaldehyde <=> Benzoate. Benzaldehyde + NAD+ + H2O <=> Benzoate + NADH + H+ (R01419, EC 1.2.1.28). Catalysed by benzaldehyde dehydrogenase (NAD): Ajs_2827.
* Siroheme <=> 12,18-Didecarboxysiroheme. Siroheme <=> 12,18-Didecarboxysiroheme + 2 CO2 (R12000, EC 4.1.1.111). Catalysed by siroheme decarboxylase: Ajs_1907, Ajs_1908, Ajs_1909.
* L-Arogenate <=> L-Phenylalanine. L-Arogenate <=> L-Phenylalanine + H2O + CO2 (R00691, EC 4.2.1.51). Catalysed by chorismate mutase / prephenate dehydratase: Ajs_2466.
* Nitrate <=> Nitrite. Nitrate + Hydroquinone <=> Nitrite + Quinone + H2O (R09497, EC 1.7.5.1). Catalysed by nitrate reductase / nitrite oxidoreductase, alpha subunit: Ajs_0436; nitrate reductase / nitrite oxidoreductase, beta subunit: Ajs_0437; nitrate reductase gamma subunit: Ajs_0439.
* D-Arginine <=> 5-Guanidino-2-oxopentanoate. D-Arginine + Acceptor + H2O <=> 5-Guanidino-2-oxopentanoate + Ammonia + Reduced acceptor (R11018, EC 1.4.99.6). Catalysed by D-arginine dehydrogenase: Ajs_2247.
* Thiosulfate <=> Tetrathionate. 2 Thiosulfate + 2 Ferricytochrome c <=> Tetrathionate + 2 Ferrocytochrome c (R00029, EC 1.8.2.2). Catalysed by thiosulfate dehydrogenase: Ajs_1415.
* Hexadecanoic acid <=> Palmitoyl-CoA. ATP + Hexadecanoic acid + CoA <=> AMP + Palmitoyl-CoA + Diphosphate (R01280, EC 6.2.1.3). Catalysed by long-chain-fatty-acid---CoA ligase: Ajs_0104, Ajs_0470, Ajs_0516, Ajs_2038, Ajs_2318, Ajs_3950.
* Ubiquinone + NADH + H+ => Ubiquinol + NAD+. Ubiquinone + NADH + H+ + 4 H+ <=> Ubiquinol + NAD+ + 4 H+ (R11945, EC 7.1.1.2). Catalysed by NADH-quinone oxidoreductase subunit A: Ajs_0957; NADH-quinone oxidoreductase subunit B: Ajs_0958; NADH-quinone oxidoreductase subunit C: Ajs_0959; NADH-quinone oxidoreductase subunit D: Ajs_0960; NADH-quinone oxidoreductase subunit E: Ajs_0961; NADH-quinone oxidoreductase subunit F: Ajs_0962; NADH-quinone oxidoreductase subunit G: Ajs_0963; NADH-quinone oxidoreductase subunit H: Ajs_0964; NADH-quinone oxidoreductase subunit I: Ajs_0965; NADH-quinone oxidoreductase subunit J: Ajs_0966; NADH-quinone oxidoreductase subunit K: Ajs_0967; NADH-quinone oxidoreductase subunit L: Ajs_0968; NADH-quinone oxidoreductase subunit M: Ajs_0969; NADH-quinone oxidoreductase subunit N: Ajs_0970.
* D-Ribose 5-phosphate <=> 5-Phospho-alpha-D-ribose 1-diphosphate. ATP + D-Ribose 5-phosphate <=> AMP + 5-Phospho-alpha-D-ribose 1-diphosphate (R01049, EC 2.7.6.1). Catalysed by ribose-phosphate pyrophosphokinase: Ajs_0895, Ajs_1506, Ajs_2689.
* Salicylate <=> 2,5-Dihydroxybenzoate. Salicylate + NADH + Oxygen + H+ <=> 2,5-Dihydroxybenzoate + NAD+ + H2O (R07709, EC 1.14.13.172). Catalysed by naphthalene 1,2-dioxygenase ferredoxin component: Ajs_3091; naphthalene 1,2-dioxygenase ferredoxin reductase component: Ajs_3089; salicylate 5-hydroxylase large subunit: Ajs_3090.
* Salicylate <=> 2,5-Dihydroxybenzoate. Salicylate + NADPH + Oxygen + H+ <=> 2,5-Dihydroxybenzoate + NADP+ + H2O (R07710, EC 1.14.13.172). Catalysed by naphthalene 1,2-dioxygenase ferredoxin component: Ajs_3091; naphthalene 1,2-dioxygenase ferredoxin reductase component: Ajs_3089; salicylate 5-hydroxylase large subunit: Ajs_3090.
* 2-Oxoadipate <=> Glutaryl-CoA. 2-Oxoadipate + CoA + NAD+ <=> Glutaryl-CoA + CO2 + NADH + H+ (R01933, EC 1.2.1.-). Catalysed by dihydrolipoyl dehydrogenase: Ajs_1352, Ajs_1824, Ajs_2096, Ajs_2123, Ajs_2245; 2-oxoglutarate dehydrogenase E2 component (dihydrolipoamide succinyltransferase): Ajs_1823.
* Malonyl-[acyl-carrier protein] + Hexadecanoyl-[acp] <=> 3-Oxostearoyl-[acp]. Hexadecanoyl-[acp] + Malonyl-[acyl-carrier protein] <=> 3-Oxostearoyl-[acp] + Acyl-carrier protein + CO2 (R07762, EC 2.3.1.179, 2.3.1.41). Catalysed by 3-oxoacyl-[acyl-carrier-protein] synthase I: Ajs_0526; 3-oxoacyl-[acyl-carrier-protein] synthase II: Ajs_2442, Ajs_3276.
* 3-Oxostearoyl-[acp] <=> (3R)-3-Hydroxyoctadecanoyl-[acyl-carrier protein]. 3-Oxostearoyl-[acp] + NADPH + H+ <=> (3R)-3-Hydroxyoctadecanoyl-[acyl-carrier protein] + NADP+ (R07763, EC 1.1.1.100). Catalysed by 3-oxoacyl-[acyl-carrier protein] reductase: Ajs_3278, Ajs_3977.
* (3R)-3-Hydroxyoctadecanoyl-[acyl-carrier protein] <=> (2E)-Octadecenoyl-[acp]. (3R)-3-Hydroxyoctadecanoyl-[acyl-carrier protein] <=> (2E)-Octadecenoyl-[acp] + H2O (R07764, EC 2.3.1.-, 4.2.1.-). Catalysed by 3-hydroxyacyl-[acyl-carrier-protein] dehydratase: Ajs_2574.
* (2E)-Octadecenoyl-[acp] <=> Octadecanoyl-[acyl-carrier protein]. (2E)-Octadecenoyl-[acp] + NADH + H+ <=> Octadecanoyl-[acyl-carrier protein] + NAD+ (R07765, EC 1.3.1.9). Catalysed by enoyl-[acyl-carrier protein] reductase I: Ajs_1809.
* Octanoic acid <=> [Lipoyl-carrier protein E2]-N6-octanoyl-L-lysine. ATP + Octanoic acid + Lipoyl-carrier protein E2 <=> [Lipoyl-carrier protein E2]-N6-octanoyl-L-lysine + AMP + Diphosphate (R12429, EC 6.3.1.20). Catalysed by lipoate---protein ligase: Ajs_0267.
* Retinol <=> Retinal. Retinol + NAD+ <=> Retinal + NADH + H+ (R02124, EC 1.1.1.1). Catalysed by alcohol dehydrogenase: Ajs_1375; S-(hydroxymethyl)glutathione dehydrogenase / alcohol dehydrogenase: Ajs_2800; alcohol dehydrogenase, propanol-preferring: Ajs_1889, Ajs_2098.
* CoA <=> Acyl-carrier protein. CoA + Apo-[acyl-carrier protein] <=> Adenosine 3',5'-bisphosphate + Acyl-carrier protein (R01625, EC 2.7.8.7, 2.7.8.-). Catalysed by holo-[acyl-carrier protein] synthase: Ajs_3262; 4'-phosphopantetheinyl transferase: Ajs_3071.
* Acetyl-CoA <=> Malonyl-CoA. Malonyl-CoA <=> Acetyl-CoA + CO2 (R00233, EC 4.1.1.9). Catalysed by malonyl-CoA decarboxylase: Ajs_1077.
* Acetoacetyl-CoA <=> Acetoacetate. Succinyl-CoA + Acetoacetate <=> Succinate + Acetoacetyl-CoA (R00410, EC 2.8.3.5). Catalysed by 3-oxoacid CoA-transferase subunit A: Ajs_1961; 3-oxoacid CoA-transferase subunit B: Ajs_1962.
* Acetoacetyl-CoA <=> Acetoacetate. ATP + Acetoacetate + CoA <=> AMP + Diphosphate + Acetoacetyl-CoA (R01357, EC 6.2.1.16). Catalysed by acetoacetyl-CoA synthetase: Ajs_0054.
* Acetoacetyl-CoA <=> (S)-3-Hydroxybutanoyl-CoA. (S)-3-Hydroxybutanoyl-CoA + NADP+ <=> Acetoacetyl-CoA + NADPH + H+ (R01976, EC 1.1.1.157). Catalysed by 3-hydroxybutyryl-CoA dehydrogenase: Ajs_1781, Ajs_3718.
* (R)-3-Hydroxybutanoyl-CoA <=> Poly-beta-hydroxybutyrate. n (R)-3-Hydroxybutanoyl-CoA <=> Poly-beta-hydroxybutyrate + n CoA (R04254, EC 2.3.1.304). Catalysed by poly[(R)-3-hydroxyalkanoate] polymerase subunit PhaC: Ajs_2074.
* Poly-beta-hydroxybutyrate <=> (R)-3-((R)-3-Hydroxybutanoyloxy)butanoate. Poly-beta-hydroxybutyrate + H2O <=> Poly[(R)-3-hydroxybutanoate]x + (R)-3-((R)-3-Hydroxybutanoyloxy)butanoate (R05118, EC 3.1.1.75). Catalysed by poly(3-hydroxybutyrate) depolymerase: Ajs_2063.
* 3-Oxopropanoate <=> beta-Alanine. L-Alanine + 3-Oxopropanoate <=> Pyruvate + beta-Alanine (R00907, EC 2.6.1.18). Catalysed by beta-alanine--pyruvate transaminase: Ajs_4103.
* Methylmalonate <=> (R)-Methylmalonyl-CoA. Methylmalonate + CoA + ATP <=> (R)-Methylmalonyl-CoA + AMP + Diphosphate (R03383, EC 6.2.1.-). Catalysed by malonyl-CoA/methylmalonyl-CoA synthetase: Ajs_1080.
* Propanoyl-CoA <=> 2-Methylacetoacetyl-CoA. Propanoyl-CoA + Acetyl-CoA <=> CoA + 2-Methylacetoacetyl-CoA (R00927, EC 2.3.1.16). Catalysed by acetyl-CoA acyltransferase: Ajs_0105, Ajs_1685, Ajs_3738, Ajs_0595, Ajs_3548.
* 2,5-Dichloro-4-oxohex-2-enedioate <=> 2,5-Dichloro-carboxymethylenebut-2-en-4-olide. 2,5-Dichloro-carboxymethylenebut-2-en-4-olide + H2O <=> 2,5-Dichloro-4-oxohex-2-enedioate (R06835, EC 3.1.1.45). Catalysed by carboxymethylenebutenolidase: Ajs_0260, Ajs_3316.
* L-Glutamate <=> L-Glutamine. L-Glutamine + H2O <=> L-Glutamate + Ammonia (R00256, EC 3.5.1.38, 6.3.5.5). Catalysed by carbamoyl-phosphate synthase large subunit: Ajs_2390; carbamoyl-phosphate synthase small subunit: Ajs_2392; glutamin-(asparagin-)ase: Ajs_3863.
* L-Glutamate <=> D-Glutamate (R00260, EC 5.1.1.3). Catalysed by glutamate racemase: Ajs_2867.
* 2-Oxoglutarate <=> L-Glutamate. 2 L-Glutamate + NADP+ <=> L-Glutamine + 2-Oxoglutarate + NADPH + H+ (R00114, EC 1.4.1.13). Catalysed by glutamate synthase (NADPH) large chain: Ajs_0741; glutamate synthase (NADPH) small chain: Ajs_0742.
* L-Glutamate <=> (S)-1-Pyrroline-5-carboxylate. (S)-1-Pyrroline-5-carboxylate + NAD+ + 2 H2O <=> L-Glutamate + NADH + H+ (R00707, EC 1.2.1.88). Catalysed by RHH-type transcriptional regulator, proline utilization regulon repressor / proline dehydrogenase / delta 1-pyrroline-5-carboxylate dehydrogenase: Ajs_2420.
* 2-Oxoglutarate <=> L-Glutamate. L-Glutamate + NAD+ + H2O <=> 2-Oxoglutarate + Ammonia + NADH + H+ (R00243, EC 1.4.1.3). Catalysed by glutamate dehydrogenase (NAD(P)+): Ajs_0135.
* Glyoxylate <=> Glycolate. Glycolate + NADP+ <=> Glyoxylate + NADPH + H+ (R00465, EC 1.1.1.79). Catalysed by glyoxylate/hydroxypyruvate/2-ketogluconate reductase: Ajs_2490; glyoxylate/hydroxypyruvate reductase: Ajs_3758.
* L-erythro-4-Hydroxyglutamate <=> L-1-Pyrroline-3-hydroxy-5-carboxylate. L-1-Pyrroline-3-hydroxy-5-carboxylate + NAD+ + 2 H2O <=> L-erythro-4-Hydroxyglutamate + NADH + H+ (R04444, EC 1.2.1.88). Catalysed by RHH-type transcriptional regulator, proline utilization regulon repressor / proline dehydrogenase / delta 1-pyrroline-5-carboxylate dehydrogenase: Ajs_2420.
* L-erythro-4-Hydroxyglutamate <=> L-1-Pyrroline-3-hydroxy-5-carboxylate. L-1-Pyrroline-3-hydroxy-5-carboxylate + NADP+ + 2 H2O <=> L-erythro-4-Hydroxyglutamate + NADPH + H+ (R04445, EC 1.2.1.88). Catalysed by RHH-type transcriptional regulator, proline utilization regulon repressor / proline dehydrogenase / delta 1-pyrroline-5-carboxylate dehydrogenase: Ajs_2420.
* L-erythro-4-Hydroxyglutamate <=> L-4-Hydroxyglutamate semialdehyde. L-erythro-4-Hydroxyglutamate + NADH + H+ <=> L-4-Hydroxyglutamate semialdehyde + NAD+ + H2O (R05051, EC 1.2.1.88). Catalysed by RHH-type transcriptional regulator, proline utilization regulon repressor / proline dehydrogenase / delta 1-pyrroline-5-carboxylate dehydrogenase: Ajs_2420.
* Glyoxylate <=> Glycolate. Glycolate + Acceptor <=> Glyoxylate + Reduced acceptor (R00476, EC 1.1.99.14). Catalysed by glycolate dehydrogenase FAD-linked subunit: Ajs_0425; glycolate dehydrogenase FAD-binding subunit: Ajs_0166; glycolate dehydrogenase iron-sulfur subunit: Ajs_0168.
* L-Serine + Glyoxylate <=> Glycine + Hydroxypyruvate. L-Serine + Pyruvate <=> Hydroxypyruvate + L-Alanine (R00585, EC 2.6.1.51). Catalysed by alanine-glyoxylate transaminase / serine-glyoxylate transaminase / serine-pyruvate transaminase: Ajs_0422.
* D-Threonine <=> Glycine. D-Threonine <=> Glycine + Acetaldehyde (R08195, EC 4.1.2.42). Catalysed by D-threonine aldolase: Ajs_0490.
* Ammonia <=> Hydroxylamine. Ammonia + NAD+ + H2O <=> Hydroxylamine + NADH + H+ (R00143, EC 1.7.99.1). Catalysed by nitrite reductase (NO-forming) / hydroxylamine reductase: Ajs_1912.
* Pyruvate <=> (S)-Lactate. (S)-Lactate + 2 Ferricytochrome c <=> Pyruvate + 2 Ferrocytochrome c + 2 H+ (R00196, EC 1.1.2.3). Catalysed by L-lactate dehydrogenase (cytochrome): Ajs_3298, Ajs_3487.
* Acetate <=> Acetyl-CoA. ATP + Acetate + CoA <=> ADP + Acetyl-CoA + Orthophosphate (R00229, EC 6.2.1.13). Catalysed by acetate---CoA ligase (ADP-forming): Ajs_3975.
* Acetate <=> Acetyl adenylate. ATP + Acetate <=> Diphosphate + Acetyl adenylate (R00316, EC 6.2.1.1). Catalysed by acetyl-CoA synthetase: Ajs_1067.
* Acetyl adenylate <=> Acetyl-CoA. Acetyl adenylate + CoA <=> AMP + Acetyl-CoA (R00236, EC 6.2.1.1). Catalysed by acetyl-CoA synthetase: Ajs_1067.
* Acetaldehyde <=> Acetate. Acetaldehyde + NAD+ + H2O <=> Acetate + NADH + H+ (R00710, EC 1.2.1.3). Catalysed by aldehyde dehydrogenase (NAD+): Ajs_1756; alcohol / (R,R)-butanediol / aldehyde dehydrogenase: Ajs_1049.
* Acetaldehyde <=> Acetate. Acetaldehyde + NADP+ + H2O <=> Acetate + NADPH + H+ (R00711, EC 1.2.1.-). Catalysed by aldehyde dehydrogenase: Ajs_1890.
* Pyruvate <=> (R)-Lactate. (R)-Lactate + 2 Ferricytochrome c <=> Pyruvate + 2 Ferrocytochrome c + 2 H+ (R00197, EC 1.1.2.4). Catalysed by D-lactate dehydrogenase (cytochrome): Ajs_0040.
* Acetyl phosphate <=> Acetate. Acetyl phosphate + H2O <=> Acetate + Orthophosphate (R00317, EC 3.6.1.7). Catalysed by acylphosphatase: Ajs_4152.
* Pyruvate <=> Acetyl-CoA. Pyruvate + CoA + NAD+ <=> Acetyl-CoA + CO2 + NADH + H+ (R00209, EC 1.2.1.104). Catalysed by pyruvate dehydrogenase E1 component: Ajs_1617, Ajs_2125; dihydrolipoyl dehydrogenase: Ajs_1352, Ajs_1824, Ajs_2096, Ajs_2123, Ajs_2245; pyruvate dehydrogenase E2 component (dihydrolipoyllysine-residue acetyltransferase): Ajs_2124.
* Pyruvate <=> (R)-Lactate. (R)-Lactate + NAD+ <=> Pyruvate + NADH + H+ (R00704, EC 1.1.1.28). Catalysed by D-lactate dehydrogenase: Ajs_2163, Ajs_2682.
* Pyruvate <=> L-Cysteine. L-Cysteine + H2O <=> Hydrogen sulfide + Pyruvate + Ammonia (R00782, EC 4.4.1.13). Catalysed by cysteine-S-conjugate beta-lyase: Ajs_2273; cysteine-S-conjugate beta-lyase: Ajs_1376.
* L-Cystine <=> Thiocysteine. L-Cystine + H2O <=> Pyruvate + Ammonia + Thiocysteine (R02408, EC 4.4.1.13). Catalysed by cysteine-S-conjugate beta-lyase: Ajs_2273; cysteine-S-conjugate beta-lyase: Ajs_1376.
* D-Alanine <=> D-Alanyl-D-alanine. ATP + 2 D-Alanine <=> ADP + Orthophosphate + D-Alanyl-D-alanine (R01150, EC 6.3.2.4). Catalysed by D-alanine-D-alanine ligase: Ajs_3668.
* Pyruvate <=> Mercaptopyruvate. Mercaptopyruvate + Thioredoxin <=> Hydrogen sulfide + Pyruvate + Thioredoxin disulfide (R03105, EC 2.8.1.2). Catalysed by thiosulfate/3-mercaptopyruvate sulfurtransferase: Ajs_1033, Ajs_1650.
* L-Cysteine + [Enzyme]-cysteine <=> [Enzyme]-S-sulfanylcysteine. [Enzyme]-cysteine + L-Cysteine <=> [Enzyme]-S-sulfanylcysteine + L-Alanine (R07460, EC 2.8.1.7). Catalysed by cysteine desulfurase: Ajs_2144.
* Phosphoenolpyruvate <=> Pyruvate. Nucleoside triphosphate + Pyruvate <=> NDP + Phosphoenolpyruvate (R02320, EC 2.7.1.40). Catalysed by pyruvate kinase: Ajs_3956.
* Oxaloacetate <=> L-Aspartate. L-Aspartate + H2O + Oxygen <=> Oxaloacetate + Ammonia + Hydrogen peroxide (R00357, EC 1.4.3.16). Catalysed by L-aspartate oxidase: Ajs_3493.
* 2-Oxoglutarate <=> Succinyl-CoA. 2-Oxoglutarate + CoA + NAD+ <=> Succinyl-CoA + CO2 + NADH + H+ (R08549, EC 1.2.1.105). Catalysed by 2-oxoglutarate dehydrogenase E1 component: Ajs_1822; dihydrolipoyl dehydrogenase: Ajs_1352, Ajs_1824, Ajs_2096, Ajs_2123, Ajs_2245; 2-oxoglutarate dehydrogenase E2 component (dihydrolipoamide succinyltransferase): Ajs_1823.
* D-Glutamate <=> D-Glutamine. D-Glutamine + H2O <=> D-Glutamate + Ammonia (R01579, EC 3.5.1.38). Catalysed by glutamin-(asparagin-)ase: Ajs_3863.
* (3S)-Citramalyl-CoA <=> (S)-2-Methylmalate. Succinyl-CoA + (S)-2-Methylmalate <=> Succinate + (3S)-Citramalyl-CoA (R03154, EC 2.8.3.22). Catalysed by itaconate CoA-transferase: Ajs_0117.
* Succinate semialdehyde <=> 2,4-Dihydroxyhept-2-enedioate. Succinate semialdehyde + Pyruvate <=> 2,4-Dihydroxyhept-2-enedioate (R01647, EC 4.1.2.52). Catalysed by 4-hydroxy-2-oxoheptanedioate aldolase: Ajs_3719.
* 4-Hydroxybutanoic acid <=> Succinate semialdehyde. 4-Hydroxybutanoic acid + NAD+ <=> Succinate semialdehyde + NADH + H+ (R01644, EC 1.1.1.61). Catalysed by 4-hydroxybutyrate dehydrogenase: Ajs_1711.
* 2-Hydroxy-2,4-pentadienoate <=> 2-Hydroxy-6-oxoocta-2,4,7-trienoate. 2-Hydroxy-6-oxoocta-2,4,7-trienoate + H2O <=> 2-Hydroxy-2,4-pentadienoate + Acrylic acid (R05362, EC 3.7.1.9). Catalysed by 2-hydroxymuconate-semialdehyde hydrolase: Ajs_0221.
* 2-Hydroxy-6-oxoocta-2,4,7-trienoate <=> 3-Vinylcatechol. 3-Vinylcatechol + Oxygen <=> 2-Hydroxy-6-oxoocta-2,4,7-trienoate (R05404, EC 1.13.11.2). Catalysed by catechol 2,3-dioxygenase: Ajs_0214, Ajs_0218.
* 2-Methylpropanoyl-CoA <=> 2-Methylprop-2-enoyl-CoA. 2-Methylpropanoyl-CoA + Acceptor <=> 2-Methylprop-2-enoyl-CoA + Reduced acceptor (R02661, EC 1.3.8.1, 1.3.8.7). Catalysed by butyryl-CoA dehydrogenase: Ajs_3774; acyl-CoA dehydrogenase: Ajs_0062, Ajs_0118, Ajs_0230, Ajs_1777.
* 2-Methylprop-2-enoyl-CoA <=> (S)-3-Hydroxyisobutyryl-CoA. 2-Methylprop-2-enoyl-CoA + H2O <=> (S)-3-Hydroxyisobutyryl-CoA (R04224, EC 4.2.1.17). Catalysed by enoyl-CoA hydratase: Ajs_3623.
* (S)-3-Hydroxyisobutyrate <=> (S)-Methylmalonate semialdehyde. (S)-3-Hydroxyisobutyrate + NAD+ <=> (S)-Methylmalonate semialdehyde + NADH + H+ (R05066, EC 1.1.1.31). Catalysed by 3-hydroxyisobutyrate dehydrogenase: Ajs_0417, Ajs_2005.
* (S)-Methylmalonate semialdehyde <=> Propanoyl-CoA. (S)-Methylmalonate semialdehyde + CoA + NAD+ <=> Propanoyl-CoA + CO2 + NADH + H+ (R00935, EC 1.2.1.27). Catalysed by malonate-semialdehyde dehydrogenase (acetylating) / methylmalonate-semialdehyde dehydrogenase: Ajs_2009, Ajs_4104.
* (S)-Methylmalonate semialdehyde <=> Methylmalonate. (S)-Methylmalonate semialdehyde + NAD+ + H2O <=> Methylmalonate + NADH + H+ (R03869, EC 1.2.1.3). Catalysed by aldehyde dehydrogenase (NAD+): Ajs_1756.
* (S)-Methylmalonate semialdehyde <=> L-3-Aminoisobutanoate. L-Alanine + (S)-Methylmalonate semialdehyde <=> Pyruvate + L-3-Aminoisobutanoate (R04187, EC 2.6.1.18). Catalysed by beta-alanine--pyruvate transaminase: Ajs_4103.
* (9Z,12Z,15Z)-Octadecatrienoic acid <=> Phosphatidylcholine. Phosphatidylcholine + H2O <=> 1-Acyl-sn-glycero-3-phosphocholine + (9Z,12Z,15Z)-Octadecatrienoic acid (R07859, EC 3.1.1.4). Catalysed by phospholipase A1/A2: Ajs_3867.
* (9Z,12Z,15Z)-Octadecatrienoic acid <=> Phosphatidylcholine. Phosphatidylcholine + H2O <=> 2-Acyl-sn-glycero-3-phosphocholine + (9Z,12Z,15Z)-Octadecatrienoic acid (R07860, EC 3.1.1.32). Catalysed by phospholipase A1/A2: Ajs_3867.
* D-Phenylalanine <=> Phenylpyruvate. D-Phenylalanine + H2O + Quinone <=> Phenylpyruvate + Ammonia + Hydroquinone (R01374, EC 1.4.5.1). Catalysed by D-amino-acid dehydrogenase: Ajs_0071, Ajs_2587, Ajs_3886.
* Phenylpyruvate <=> 2-Hydroxyphenylacetate. Phenylpyruvate + Oxygen <=> 2-Hydroxyphenylacetate + CO2 (R01372, EC 1.13.11.27). Catalysed by 4-hydroxyphenylpyruvate dioxygenase: Ajs_0520.
* 2-Phenylacetamide <=> Phenylacetic acid. 2-Phenylacetamide + H2O <=> Phenylacetic acid + Ammonia (R02540, EC 3.5.1.4). Catalysed by amidase: Ajs_2248.
* 3-Fumarylpyruvate <=> Fumarate + Pyruvate. 3-Fumarylpyruvate + H2O <=> Fumarate + Pyruvate (R01085, EC 3.7.1.20). Catalysed by fumarylpyruvate hydrolase: Ajs_2078.
* L-Phenylalanine <=> L-Tyrosine. Tetrahydrobiopterin + L-Phenylalanine + Oxygen <=> Dihydrobiopterin + L-Tyrosine + H2O (R01795, EC 1.14.16.1). Catalysed by phenylalanine-4-hydroxylase: Ajs_0518.
* (S)-4-Hydroxymandelate <=> 4-Hydroxyphenylglyoxylate. (S)-4-Hydroxymandelate + Oxygen <=> 4-Hydroxyphenylglyoxylate + Hydrogen peroxide (R06633, EC 1.1.3.46). Catalysed by 4-hydroxymandelate oxidase: Ajs_0513.
* Itaconate <=> Itaconyl-CoA. ATP + Itaconate + CoA <=> ADP + Orthophosphate + Itaconyl-CoA (R02404, EC 6.2.1.5). Catalysed by succinyl-CoA synthetase alpha subunit: Ajs_4046; succinyl-CoA synthetase beta subunit: Ajs_4047.
* Itaconate <=> Itaconyl-CoA. Succinyl-CoA + Itaconate <=> Succinate + Itaconyl-CoA (R02407, EC 2.8.3.-). Catalysed by itaconate CoA-transferase: Ajs_0117.
* D-Fructose 6-phosphate <=> D-Fructose 1,6-bisphosphate. Diphosphate + D-Fructose 6-phosphate <=> Orthophosphate + D-Fructose 1,6-bisphosphate (R00764, EC 2.7.1.90). Catalysed by ATP-dependent phosphofructokinase / diphosphate-dependent phosphofructokinase: Ajs_3260.
* GTP <=> Guanosine 3'-diphosphate 5'-triphosphate. ATP + GTP <=> AMP + Guanosine 3'-diphosphate 5'-triphosphate (R00429, EC 2.7.6.5). Catalysed by GTP pyrophosphokinase: Ajs_3149; GTP diphosphokinase / guanosine-3',5'-bis(diphosphate) 3'-diphosphatase: Ajs_0949; GTP pyrophosphokinase: Ajs_2062.
* Guanosine 3'-diphosphate 5'-triphosphate <=> Guanosine 3',5'-bis(diphosphate). Guanosine 3'-diphosphate 5'-triphosphate + H2O <=> Guanosine 3',5'-bis(diphosphate) + Orthophosphate (R03409, EC 3.6.1.11, 3.6.1.40). Catalysed by exopolyphosphatase / guanosine-5'-triphosphate,3'-diphosphate pyrophosphatase: Ajs_2375.
* Guanosine 3',5'-bis(diphosphate) <=> GDP. Guanosine 3',5'-bis(diphosphate) + H2O <=> GDP + Diphosphate (R00336, EC 3.1.7.2). Catalysed by GTP diphosphokinase / guanosine-3',5'-bis(diphosphate) 3'-diphosphatase: Ajs_0949.
* GDP <=> GTP. GTP + Pyruvate <=> GDP + Phosphoenolpyruvate (R00430, EC 2.7.1.40). Catalysed by pyruvate kinase: Ajs_3956.
* 3',5'-Cyclic GMP <=> GMP. 3',5'-Cyclic GMP + H2O <=> GMP (R01234, EC 3.1.4.17). Catalysed by 3',5'-cyclic-nucleotide phosphodiesterase: Ajs_2502.
* Xanthosine 5'-phosphate <=> Xanthosine. Xanthosine 5'-phosphate + H2O <=> Xanthosine + Orthophosphate (R02719, EC 3.1.3.5). Catalysed by 5'-nucleotidase: Ajs_0662; 5'/3'-nucleotidase: Ajs_1160; 5'-nucleotidase / UDP-sugar diphosphatase: Ajs_0692.
* Xanthosine <=> Xanthine. Xanthosine + Orthophosphate <=> Xanthine + alpha-D-Ribose 1-phosphate (R02297, EC 2.4.2.1). Catalysed by purine/pyrimidine-nucleoside phosphorylase: Ajs_2742.
* dGTP <=> dGMP. dGTP + H2O <=> dGMP + Diphosphate (R01855, EC 3.6.1.-). Catalysed by XTP/dITP diphosphohydrolase: Ajs_0922.
* dGTP <=> Deoxyguanosine. dGTP + H2O <=> Deoxyguanosine + Triphosphate (R01856, EC 3.1.5.1). Catalysed by dGTPase: Ajs_0736.
* Deoxyguanosine <=> dGMP. dGMP + H2O <=> Deoxyguanosine + Orthophosphate (R01968, EC 3.1.3.5, 3.1.3.89). Catalysed by 5'-nucleotidase: Ajs_0662; 5'/3'-nucleotidase: Ajs_1160; 5'-nucleotidase: Ajs_4230; 5'-nucleotidase / UDP-sugar diphosphatase: Ajs_0692.
* GTP <=> dGTP. GTP + Formate <=> dGTP + CO2 + H2O (R11633, EC 1.1.98.6). Catalysed by ribonucleoside-triphosphate reductase (formate): Ajs_0087.
* Dihydrofolate <=> Folate. Dihydrofolate + NAD+ <=> Folate + NADH + H+ (R02235, EC 1.5.1.3). Catalysed by dihydrofolate reductase: Ajs_1195.
* Folate <=> Tetrahydrofolate. Tetrahydrofolate + 2 NAD+ <=> Folate + 2 NADH + 2 H+ (R00937, EC 1.5.1.3). Catalysed by dihydrofolate reductase: Ajs_1195.
* Tetrahydrofolate <=> 10-Formyltetrahydrofolate. 10-Formyltetrahydrofolate + H2O <=> Formate + Tetrahydrofolate (R00944, EC 3.5.1.10). Catalysed by formyltetrahydrofolate deformylase: Ajs_0428.
* Folinic acid <=> 5,10-Methenyltetrahydrofolate. ATP + Folinic acid + H+ <=> ADP + Orthophosphate + 5,10-Methenyltetrahydrofolate (R02301, EC 6.3.3.2). Catalysed by 5-formyltetrahydrofolate cyclo-ligase: Ajs_0508.
* Tetrahydrofolate <=> 10-Formyltetrahydrofolate. L-Methionyl-tRNA + 10-Formyltetrahydrofolate <=> Tetrahydrofolate + N-Formylmethionyl-tRNA (R03940, EC 2.1.2.9). Catalysed by methionyl-tRNA formyltransferase: Ajs_4053.
* Tetrahydrofolate <=> 5,10-Methenyltetrahydrofolate. 5'-Phosphoribosylglycinamide + 5,10-Methenyltetrahydrofolate + H2O <=> 5'-Phosphoribosyl-N-formylglycinamide + Tetrahydrofolate (R04326, EC 2.1.2.2). Catalysed by phosphoribosylglycinamide formyltransferase 1: Ajs_3391.
* Folate <=> Tetrahydrofolate. Tetrahydrofolate + 2 NADP+ <=> Folate + 2 NADPH + 2 H+ (R00940, EC 1.5.1.3). Catalysed by dihydrofolate reductase: Ajs_1195.
* Dihydrofolate <=> Folate. Dihydrofolate + NADP+ <=> Folate + NADPH + H+ (R02236, EC 1.5.1.3). Catalysed by dihydrofolate reductase: Ajs_1195.
* L-Methionine <=> Methanethiol. O-Acetyl-L-homoserine + Methanethiol <=> L-Methionine + Acetate (R00651, EC 2.5.1.49). Catalysed by O-acetylhomoserine (thiol)-lyase: Ajs_1656, Ajs_2286, Ajs_3858.
* Thiosulfate <=> Sulfite. Thiosulfate + Cyanide ion <=> Sulfite + Thiocyanate (R01931, EC 2.8.1.1). Catalysed by thiosulfate/3-mercaptopyruvate sulfurtransferase: Ajs_1033, Ajs_1650.
* P1,P4-Bis(5'-adenosyl)tetraphosphate <=> ADP. P1,P4-Bis(5'-adenosyl)tetraphosphate + H2O <=> 2 ADP (R00125, EC 3.6.1.41). Catalysed by bis(5'-nucleosyl)-tetraphosphatase (symmetrical): Ajs_1143.
* AMP <=> Adenine. AMP + H2O <=> Adenine + D-Ribose 5-phosphate (R00182, EC 3.2.2.4). Catalysed by AMP nucleosidase: Ajs_3709.
* AMP <=> Adenosine. ATP + Adenosine <=> ADP + AMP (R00185, EC 2.7.1.20). Catalysed by adenosine kinase: Ajs_3635.
* Adenosine <=> Adenine. Adenosine + Orthophosphate <=> Adenine + alpha-D-Ribose 1-phosphate (R01561, EC 2.4.2.1). Catalysed by purine-nucleoside/S-methyl-5'-thioadenosine phosphorylase / adenosine deaminase: Ajs_2076; purine/pyrimidine-nucleoside phosphorylase: Ajs_2742.
